Fluoroquinolone-degrading microbial community (Dengtongchu/Community_gsmm), a genome-scale metabolic model of an organism or community that the file does not name: subsystems with one or two reactions
The model file names no subsystems; reactions are grouped by the subsystem or pathway that their identifiers have in BiGG, VMH, KEGG or MetaCyc, so a group may be only a fragment of its pathway.

L-isoleucine degradation II
1. 3 Methyl 2 oxopentanoate decarboxylase (3MOPDC_Nitrospira_sp__isolate_NOB03), EC 4.1.1.72
   (S)-3-Methyl-2-oxopentanoate + H+ -> 2 methylbutyraldehyde + CO2  (cytosol)
   Genes: G_MEX5216457_1 [MEX5216457_1_Nitrospira_sp__isolate_NOB03]
2. 3 Methyl 2 oxopentanoate decarboxylase (3MOPDC_Nitrospiraceae_bacterium_isolate_NOB02), EC 4.1.1.72
   (S)-3-Methyl-2-oxopentanoate + H+ -> 2 methylbutyraldehyde + CO2  (cytosol)
   Genes: G_MEX5282183_1 [MEX5282183_1_Nitrospiraceae_bacterium_isolate_NOB02] or G_MEX5282327_1 [MEX5282327_1_Nitrospiraceae_bacterium_isolate_NOB02]

1,4-dimethylbenzene degradation to 4-methylbenzoate
1. Benzaldehyde dehydrogenase (4MBZDH_Nitrospira_sp__isolate_NOB03), EC 1.2.1.28, 1.2.1.3, 1.2.1.7
   P-methylbenzaldehyde + H2O + NAD+ -> 2 H+ + NADH + P-toluate  (cytosol)
2. Benzaldehyde dehydrogenase (4MBZDH_Nitrospiraceae_bacterium_isolate_NOB02), EC 1.2.1.28, 1.2.1.3, 1.2.1.7
   P-methylbenzaldehyde + H2O + NAD+ -> 2 H+ + NADH + P-toluate  (cytosol)

superpathway of seleno-compound metabolism
1. O3-Acetyl-L-serine acetate-lyase (adding hydrogen sulfide), cytosol (ACSERL_Nitrospira_sp__isolate_NOB03), EC 2.5.1.47
   O-Acetyl-L-serine + Selenide -> Acetate + Selenocysteine  (cytosol)

vancomycin resistance I
1. D-alanine-D-alanine dipeptidase (ALAALAD_Nitrospira_sp__isolate_NOB03), EC 3.4.13.22
   D-Alanyl-D-alanine + H2O -> 2 D-Alanine  (cytosol)
   Genes: G_MEX5217962_1 [MEX5217962_1_Nitrospira_sp__isolate_NOB03]
2. D-alanine-D-alanine dipeptidase (ALAALAD_Nitrospiraceae_bacterium_isolate_NOB01), EC 3.4.13.22
   D-Alanyl-D-alanine + H2O -> 2 D-Alanine  (cytosol)
   Genes: G_MEX5215393_1 [MEX5215393_1_Nitrospiraceae_bacterium_isolate_NOB01]

choline-O-sulfate degradation
1. CHOLINE-SULFATASE-RXN (CHOLSH_Nitrospira_sp__isolate_NOB03), EC 3.1.6.6
   Choline sulfate + H2O -> Choline + H+ + Sulfate  (cytosol)

Phenylpropanoid biosynthesis
1. Coniferyl aldehyde dehydrogenase (COALDDH_Nitrospira_sp__isolate_NOB03), EC 1.2.1.68
   Coniferyl aldehyde + H2O + NAD+ -> Ferulate + 2 H+ + NADH  (cytosol)
2. Coniferyl aldehyde dehydrogenase (COALDDH_Nitrospiraceae_bacterium_isolate_NOB01), EC 1.2.1.68
   Coniferyl aldehyde + H2O + NAD+ -> Ferulate + 2 H+ + NADH  (cytosol)

L-carnitine degradation I
1. Carnityl-CoA dehydratse (CRNCDH_Nitrospira_sp__isolate_NOB03), EC 4.2.1.149
   L-Carnitinyl-CoA <-> Crotonobetainyl-CoA + H2O  (cytosol)

ketogluconate metabolism
1. 2,5-diketo-D-gluconate reductase (NADPH) (DKGLCNR2y_Nitrospira_sp__isolate_NOB03), EC 1.1.1.215
   2,5-diketo-D-gluconate + H+ + NADPH -> 5-Dehydro-D-gluconate + NADP+  (cytosol)
   Genes: G_MEX5218574_1 [MEX5218574_1_Nitrospira_sp__isolate_NOB03]
2. 2,5-diketo-D-gluconate reductase (NADPH) (DKGLCNR2y_Nitrospiraceae_bacterium_isolate_NOB01), EC 1.1.1.215
   2,5-diketo-D-gluconate + H+ + NADPH -> 5-Dehydro-D-gluconate + NADP+  (cytosol)
   Genes: G_MEX5213530_1 [MEX5213530_1_Nitrospiraceae_bacterium_isolate_NOB01]

trans-4-hydroxy-L-proline degradation I
1. L erythro 4 Hydroxyglutamate2 oxoglutarate aminotransferase (EHGLAT_Nitrospira_sp__isolate_NOB03), EC 2.6.1.23
   2-Oxoglutarate + L erythro 4 Hydroxyglutamate -> 4 Hydroxy 2 oxoglutarate + L-Glutamate  (cytosol)
   Genes: G_MEX5218626_1 [MEX5218626_1_Nitrospira_sp__isolate_NOB03]
2. L erythro 4 Hydroxyglutamate2 oxoglutarate aminotransferase (EHGLAT_Nitrospiraceae_bacterium_isolate_NOB01), EC 2.6.1.23
   2-Oxoglutarate + L erythro 4 Hydroxyglutamate -> 4 Hydroxy 2 oxoglutarate + L-Glutamate  (cytosol)
   Genes: G_MEX5213514_1 [MEX5213514_1_Nitrospiraceae_bacterium_isolate_NOB01]

long-chain fatty acid activation
1. Fatty acid  CoA ligase  octadecanoate (FACOAL180_Nitrospira_sp__isolate_NOB03), EC 6.2.1.3
   ATP + CoA + Octadecanoate (n-C18:0) -> AMP + Diphosphate + Stearoyl-CoA (n-C18:0CoA)  (cytosol)

octane oxidation
1. Fatty-acid--CoA ligase (octanoate) (FACOAL80_Nitrospira_sp__isolate_NOB03), EC 6.2.1.3
   ATP + CoA + Octanoate (n-C8:0) -> AMP + Octanoyl-CoA (n-C8:0CoA) + Diphosphate  (cytosol)
2. Fatty-acid--CoA ligase (octanoate) (FACOAL80_Nitrospiraceae_bacterium_isolate_NOB01), EC 6.2.1.3
   ATP + CoA + Octanoate (n-C8:0) -> AMP + Octanoyl-CoA (n-C8:0CoA) + Diphosphate  (cytosol)

glucose and glucose-1-phosphate degradation
1. Glucose-1-phosphatase (G1PP_Nitrospira_sp__isolate_NOB03), EC 3.1.3.10
   D-Glucose 1-phosphate + H2O -> D-Glucose + Phosphate  (cytosol)
   Genes: G_MEX5218447_1 [MEX5218447_1_Nitrospira_sp__isolate_NOB03]

D-galactose degradation I (Leloir pathway)
1. Aldose 1-epimerase (galactose) (GALM2_Nitrospira_sp__isolate_NOB03), EC 5.1.3.3
   Beta D-Galactose -> D-Galactose  (cytosol)
   Genes: G_MEX5220183_1 [MEX5220183_1_Nitrospira_sp__isolate_NOB03]

superpathway of purine nucleotides de novo biosynthesis II
1. GAR transformylase-T (GART_Nitrospira_sp__isolate_NOB03), EC 2.1.2.-
   ATP + Formate + N1-(5-Phospho-D-ribosyl)glycinamide -> ADP + N2-Formyl-N1-(5-phospho-D-ribosyl)glycinamide + H+ + Phosphate  (cytosol)

hydrogen oxidation III (anaerobic, NADP)
1. Bidirectional [NiFe] Hydrogenase (H2ASE_syn_Nitrospira_sp__isolate_NOB03), EC 1.12.1.3, 1.12.1.5
   H+ + NADPH <-> Hydrogen + NADP+  (cytosol)
   Genes: G_MEX5217172_1 [MEX5217172_1_Nitrospira_sp__isolate_NOB03]
2. Bidirectional [NiFe] Hydrogenase (H2ASE_syn_Nitrospiraceae_bacterium_isolate_NOB02), EC 1.12.1.3, 1.12.1.5
   H+ + NADPH <-> Hydrogen + NADP+  (cytosol)
   Genes: G_MEX5281682_1 [MEX5281682_1_Nitrospiraceae_bacterium_isolate_NOB02]

Inositol phosphate metabolism
1. Myo-inositol 1-phosphatase (MI1PP_Nitrospira_sp__isolate_NOB03), EC 3.1.3.25
   H2O + 1D-myo-Inositol 1-phosphate -> Myo-Inositol + Phosphate  (cytosol)
   Genes: G_MEX5220090_1 [MEX5220090_1_Nitrospira_sp__isolate_NOB03]
2. Myo-inositol 1-phosphatase (MI1PP_Nitrospiraceae_bacterium_isolate_NOB02), EC 3.1.3.25
   H2O + 1D-myo-Inositol 1-phosphate -> Myo-Inositol + Phosphate  (cytosol)
   Genes: G_MEX5281663_1 [MEX5281663_1_Nitrospiraceae_bacterium_isolate_NOB02]

catechol degradation to beta-ketoadipate
1. Muconate cycloisomerase (MUCCYCI_Nitrospira_sp__isolate_NOB03), EC 5.5.1.1
   Cis,cis-Muconate + H+ <-> Mucolactone  (cytosol)
   Genes: G_MEX5216922_1 [MEX5216922_1_Nitrospira_sp__isolate_NOB03]
2. Mucolactone isomerase (MUCLI_Nitrospira_sp__isolate_NOB03), EC 5.3.3.4
   Mucolactone <-> 5-Oxo-4,5-dihydrofuran-2-acetate  (cytosol)

1,2-propanediol biosynthesis from lactate (engineered)
1. Propane-1,2-diol:NADP+ 1-oxidoreductase (PPDOy_Nitrospira_sp__isolate_NOB03)
   H+ + D-Lactaldehyde + NADPH -> (R)-Propane-1,2-diol + NADP+  (cytosol)
   Genes: G_MEX5217605_1 [MEX5217605_1_Nitrospira_sp__isolate_NOB03]
2. Propane-1,2-diol:NADP+ 1-oxidoreductase (PPDOy_Nitrospiraceae_bacterium_isolate_NOB01)
   H+ + D-Lactaldehyde + NADPH -> (R)-Propane-1,2-diol + NADP+  (cytosol)
   Genes: G_MEX5215173_1 [MEX5215173_1_Nitrospiraceae_bacterium_isolate_NOB01] or G_MEX5215776_1 [MEX5215776_1_Nitrospiraceae_bacterium_isolate_NOB01]

pyruvate fermentation to ethanol II
1. Pyruvate decarboxylase (PYRDC_Nitrospira_sp__isolate_NOB03), EC 4.1.1.1
   H+ + Pyruvate -> Acetaldehyde + CO2  (cytosol)
   Genes: G_MEX5216457_1 [MEX5216457_1_Nitrospira_sp__isolate_NOB03]
2. Pyruvate decarboxylase (PYRDC_Nitrospiraceae_bacterium_isolate_NOB02), EC 4.1.1.1
   H+ + Pyruvate -> Acetaldehyde + CO2  (cytosol)
   Genes: G_MEX5282183_1 [MEX5282183_1_Nitrospiraceae_bacterium_isolate_NOB02] or G_MEX5282327_1 [MEX5282327_1_Nitrospiraceae_bacterium_isolate_NOB02]

arsenate detoxification IV (mycothiol)
1. Arsenite efflux via ATP hydrolysis (periplasm) (ASO3t8pp_Nitrospiraceae_bacterium_isolate_NOB01), EC 3.6.3.16
   Arsenite [cytosol] + ATP [cytosol] + H2O [cytosol] -> ADP [cytosol] + Arsenite [periplasm] + H+ [cytosol] + Phosphate [cytosol]
   Genes: G_MEX5213659_1 [MEX5213659_1_Nitrospiraceae_bacterium_isolate_NOB01]

glycerol degradation V
1. Dihydroxyacetone phosphotransferase (DHAPT_Nitrospiraceae_bacterium_isolate_NOB01), EC 2.7.1.121
   Dihydroxyacetone + Phosphoenolpyruvate -> Dihydroxyacetone phosphate + Pyruvate  (cytosol)

oxygenic photosynthesis
1. Ferredoxin---NADP+ reductase (FNOR_Nitrospiraceae_bacterium_isolate_NOB01), EC 1.18.1.2
   2 Reduced ferredoxin + H+ + NADP+ <-> 2 Oxidized ferredoxin + NADPH  (cytosol)
2. Ferredoxin---NADP+ reductase (FNOR_Nitrospiraceae_bacterium_isolate_NOB02), EC 1.18.1.2
   2 Reduced ferredoxin + H+ + NADP+ <-> 2 Oxidized ferredoxin + NADPH  (cytosol)

catechol degradation to 2-hydroxypentadienoate I
1. 2 hydroxymuconic semi aldehyde (HMSH_Nitrospiraceae_bacterium_isolate_NOB01), EC 3.7.1.9
   2-Hydroxymuconate semialdehyde + H2O -> Formate + 2 H+ + 2-Oxopent-4-enoate  (cytosol)

methylglyoxal degradation VI
1. Lacaldehyde reductase (R-propane-1,2-diol forming) (LCARR_Nitrospiraceae_bacterium_isolate_NOB01), EC 1.1.1.77
   H+ + D-Lactaldehyde + NADH <-> (R)-Propane-1,2-diol + NAD+  (cytosol)

TCA cycle IV (2-oxoglutarate decarboxylase)
1. 2 oxoglutarate decarboxylase (OXGDC_Nitrospiraceae_bacterium_isolate_NOB01), EC 4.1.1.71
   2-Oxoglutarate + H+ -> CO2 + Succinic semialdehyde  (cytosol)
   Genes: G_MEX5215183_1 [MEX5215183_1_Nitrospiraceae_bacterium_isolate_NOB01]
2. 2 oxoglutarate decarboxylase (OXGDC_Nitrospiraceae_bacterium_isolate_NOB02), EC 4.1.1.71
   2-Oxoglutarate + H+ -> CO2 + Succinic semialdehyde  (cytosol)
   Genes: G_MEX5282708_1 [MEX5282708_1_Nitrospiraceae_bacterium_isolate_NOB02]

arsenate detoxification II
1. Arsenate reductase (thioredoxin) (ASR2_Nitrospiraceae_bacterium_isolate_NOB02), EC 1.20.4.1, 1.20.4.4
   Arsenate + Reduced thioredoxin + 2 H+ -> Arsenite + H2O + Oxidized thioredoxin  (cytosol)
   Genes: G_MEX5282568_1 [MEX5282568_1_Nitrospiraceae_bacterium_isolate_NOB02]